AGORA2 Staphylococcus aureus subsp aureus 21259: Heme synthesis
Organism: Staphylococcus aureus subsp aureus 21259
10 reactions and 9 genes.

reaction | equation | compartment | EC | gene rule | PMID
glutamate-1-semialdehyde aminotransferase | L-Glutamate 1-semialdehyde ⇌ 5-Amino-4-oxopentanoate | cytosol | 5.4.3.8 | SA21259_RS03505 or SA21259_RS11295 | -
Porphobilinogen Synthase | 2 5-Amino-4-oxopentanoate → 2 H2O + H+ + Porphobilinogen | cytosol | 4.2.1.24 | SA21259_RS11300 | -
Hydroxymethylbilane Synthase | H2O + 4 Porphobilinogen → Hydroxymethylbilane + 4 Ammonium | cytosol | 2.5.1.61, 4.3.1.8 | - | -
Uroporphyrinogen-Iii Synthase | Hydroxymethylbilane → H2O + Uroporphyrinogen III | cytosol | 4.2.1.75 | SA21259_RS11305 | -
Uroporphyrinogen Decarboxylase (Uroporphyrinogen Iii) | 4 H+ + Uroporphyrinogen III → 4 CO2 + Coproporphyrinogen III | cytosol | 4.1.1.37 | SA21259_RS12260 | -
Coproporphyrinogen Oxidase (O2 Required) | Coproporphyrinogen III + 2 H+ + O2 → 2 CO2 + 2 H2O + Protoporphyrinogen IX | cytosol | 1.3.3.3 | SA21259_RS05450 | -
protoporphyrin hydrolase | 3 O2 + 2 Protoporphyrinogen IX → 6 H2O + 2 Protoporphyrin | cytosol | 1.3.3.4 | SA21259_RS12250 | -
Ferrochelatase, Cytosol | Fe2+ + Protoporphyrin → 2 H+ + Protoheme | cytosol | - | SA21259_RS12255 | -
Heme O synthase | Farnesyl diphosphate + H2O + Protoheme → Heme O + Diphosphate | cytosol | 2.5.1.- | SA21259_RS13820 | -
uroporphyrinogen decarboxylase (uroporphyrinogen I) | UroporphyrinogenI + 4 H+ → 4 CO2 + Coproporphyrinogen I | cytosol | 4.1.1.37 | SA21259_RS12260 | -